# Glycolysis / Gluconeogenesis - Thalassospira sp. B30-1
KEGG pathway thad00010
Organism: Thalassospira sp. B30-1 (Prokaryotes > Bacteria > Alphaproteobacteria > Thalassospira)
Genes are placed on KEGG's reference pathway by orthology. The organism may not use every step.
Only part of this genome's gene assignments is listed here.
Class: Metabolism > Carbohydrate metabolism

[Glycolysis (Embden-Meyerhof pathway), glucose => pyruvate (module M00001, complete in this genome)]
Step 1: alpha-D-Glucose => alpha-D-Glucose 6-phosphate. ATP + alpha-D-Glucose <=> ADP + alpha-D-Glucose 6-phosphate (R01786, EC 2.7.1.2). Catalysed by glucokinase: glk (IT971_05520).
Step 2: alpha-D-Glucose 6-phosphate <=> D-Fructose 6-phosphate (R13199, EC 5.3.1.9). Catalysed by glucose-6-phosphate isomerase: pgi (IT971_11390).
Step 3: D-Fructose 6-phosphate => D-Fructose 1,6-bisphosphate. Reaction R00756 or R05805.
Step 4: D-Fructose 1,6-bisphosphate <=> Glycerone phosphate + D-Glyceraldehyde 3-phosphate (R01068, EC 4.1.2.13). Catalysed by fructose-bisphosphate aldolase, class II: fbaA (IT971_10050).
Step 5: Glycerone phosphate <=> D-Glyceraldehyde 3-phosphate. Reaction R01015.
Step 6: D-Glyceraldehyde 3-phosphate <=> 3-Phospho-D-glyceroyl phosphate. D-Glyceraldehyde 3-phosphate + Orthophosphate + NAD+ <=> 3-Phospho-D-glyceroyl phosphate + NADH + H+ (R01061, EC 1.2.1.12). Catalysed by glyceraldehyde 3-phosphate dehydrogenase (phosphorylating): gap (IT971_06855).
Step 7: 3-Phospho-D-glyceroyl phosphate <=> 3-Phospho-D-glycerate. Reaction R01512.
Step 8: 3-Phospho-D-glycerate <=> 2-Phospho-D-glycerate. Reaction R01518.
Step 9: 2-Phospho-D-glycerate <=> Phosphoenolpyruvate. 2-Phospho-D-glycerate <=> Phosphoenolpyruvate + H2O (R00658, EC 4.2.1.11). Catalysed by enolase 1/2/3: eno (IT971_10960).
Step 10: Phosphoenolpyruvate => Pyruvate. ATP + Pyruvate <=> ADP + Phosphoenolpyruvate (R00200, EC 2.7.1.40). Catalysed by pyruvate kinase: pyk (IT971_07575).

[Further reactions]
D-Fructose 1,6-bisphosphate => D-Fructose 6-phosphate. D-Fructose 1,6-bisphosphate + H2O <=> D-Fructose 6-phosphate + Orthophosphate (R00762, EC 3.1.3.11). Catalysed by fructose-1,6-bisphosphatase II / sedoheptulose-1,7-bisphosphatase: glpX (IT971_07795).
Pyruvate + Thiamin diphosphate => 2-(alpha-Hydroxyethyl)thiamine diphosphate. Pyruvate + Thiamin diphosphate <=> 2-(alpha-Hydroxyethyl)thiamine diphosphate + CO2 (R00014, EC 1.2.4.1). Catalysed by pyruvate dehydrogenase E1 component subunit alpha: pdhA (IT971_10950).
2-(alpha-Hydroxyethyl)thiamine diphosphate + Enzyme N6-(lipoyl)lysine <=> [Dihydrolipoyllysine-residue acetyltransferase] S-acetyldihydrolipoyllysine + Thiamin diphosphate (R03270, EC 1.2.4.1). Catalysed by pyruvate dehydrogenase E1 component subunit alpha: pdhA.
beta-D-Glucose => beta-D-Glucose 6-phosphate. ATP + beta-D-Glucose <=> ADP + beta-D-Glucose 6-phosphate (R01600, EC 2.7.1.2). Catalysed by glucokinase: glk.
alpha-D-Glucose 6-phosphate <=> beta-D-Glucose 6-phosphate (R02739, EC 5.3.1.9). Catalysed by glucose-6-phosphate isomerase: pgi.
alpha-D-Glucose 6-phosphate <=> beta-D-Fructose 6-phosphate (R02740, EC 5.3.1.9). Catalysed by glucose-6-phosphate isomerase: pgi.
Acetaldehyde <=> Acetate. Acetaldehyde + NAD+ + H2O <=> Acetate + NADH + H+ (R00710, EC 1.2.1.3). Catalysed by aldehyde dehydrogenase (NAD+): IT971_10750.
Acetaldehyde <=> Acetate. Acetaldehyde + NADP+ + H2O <=> Acetate + NADPH + H+ (R00711, EC 1.2.1.-). Catalysed by aldehyde dehydrogenase: IT971_13390.
Ethanol <=> Acetaldehyde. Ethanol + NAD+ <=> Acetaldehyde + NADH + H+ (R00754, EC 1.1.1.1). Catalysed by S-(hydroxymethyl)glutathione dehydrogenase / alcohol dehydrogenase: IT971_19400; alcohol dehydrogenase, propanol-preferring: adhP (IT971_12585).

[Modules complete in this genome]
Glycolysis, core module involving three-carbon compounds (M00002)
Gluconeogenesis, oxaloacetate => fructose-6P (M00003)
Glycolysis (Embden-Meyerhof pathway), glucose => pyruvate (M00001)
